AGORA2 Escherichia coli DEC15C: Vitamin B12 metabolism
Organism: Escherichia coli DEC15C
21 reactions and 14 genes.

reaction | equation | compartment | EC | gene rule | PMID
ADCOBASr: adenosylcobinamide amidohydrolase | adenosyl-cobyric acid + 1-Aminopropan-2-ol <-> Adenosyl cobinamide + H2O | cytosol | 3.5.1.90 | WP_001307158.1 | -
ADOCBIK: Adenosyl cobinamide kinase | Adenosyl cobinamide + ATP -> Adenosyl cobinamide phosphate + ADP + H+ | cytosol | 2.7.1.156 | BE64_RS13120 or (WP_000951778.1 or BE64_RS00410) | -
ACBIPGT: Adenosyl cobinamide phosphate guanyltransferase | Adenosyl cobinamide phosphate + GTP + H+ -> Adenosine-GDP-cobinamide + Diphosphate | cytosol | 2.7.1.156 | 868208.3.2317_35.peg | -
ADOCBLS: Adenosylcobalamin 5-phosphate synthase | Adenosine-GDP-cobinamide + N1-(alpha-D-ribosyl)-5,6-dimethylbenzimidazole -> Adenosylcobalamin + GMP + H+ | cytosol | 3.1.3.73 | 868208.3.2316_37.peg | -
CBLAT: cob(I)alamin adenosyltransferase | ATP + Cob(I)alamin + H+ <-> Adenosylcobalamin + triphosphate(5-) | cytosol | 2.5.1.17 | - | -
CBIAT: Cobinamide adenyltransferase | ATP + Cobinamide + H+ <-> Adenosyl cobinamide + triphosphate(5-) | cytosol | 2.5.1.17 | BE64_RS17365 | -
ADOCBIK2: Adenosyl cobinamide kinase (GTP) | Adenosyl cobinamide + GTP -> Adenosyl cobinamide phosphate + GDP + H+ | cytosol | 2.7.1.156 | BE64_RS13120 or (WP_000951778.1 or BE64_RS00410) | -
ADCPS1: adenosylcobinamide-phosphate synthase | adenosyl-cobyric acid + 1-Aminopropan-2-ol + ATP -> Adenosyl cobinamide + ADP + H+ + phosphate | cytosol | 6.3.1.10 | 868208.3.1167.peg | -
ADCPS2: adenosylcobinamide-phosphate synthase | adenosyl-cobyric acid + D-1-Aminopropan-2-ol O-phosphate + ATP -> Adenosyl cobinamide phosphate + ADP + H+ + phosphate | cytosol | 6.3.1.10 | 868208.3.1167.peg | -
CPC4MT: precorrin-4 C11-methyltransferase | S-Adenosyl-L-methionine + cobalt-precorrin 4 -> S-Adenosyl-L-homocysteine + cobalt-precorrin 5 + H+ | cytosol | 2.1.1.133 | - | -
P1CM: S adenosyl L methionine precorrin 1 C methyltransferase | S-Adenosyl-L-methionine + Precorrin 1 <-> S-Adenosyl-L-homocysteine + dihydrosirohydrochlorin | cytosol | - | BE64_RS06510 | -
UPP3MT3: S adenosyl L methionine uroporphyrinogen III C methyltransferase | S-Adenosyl-L-methionine + Uroporphyrinogen III <-> S-Adenosyl-L-homocysteine + H+ + Precorrin 1 | cytosol | - | BE64_RS06510 | -
SHCHD2: sirohydrochlorin dehydrogenase (NAD) | dihydrosirohydrochlorin + NAD+ -> H+ + NADH + sirohydrochlorin | cytosol | 1.3.1.76, 2.1.1.107 | 868208.3.3745_1_2.peg or 868208.3.3745_1_2.peg | -
SHCHF: sirohydrochlorin ferrochelatase | Fe2+ + sirohydrochlorin -> 3 H+ + Siroheme | cytosol | 2.1.1.107, 1.3.1.76, 4.99.1.4 | BE64_RS06510 | -
CPC5MT: precorrin-5 C1-methyltransferase | S-Adenosyl-L-methionine + cobalt-precorrin 5 + H2O -> Acetaldehyde + S-Adenosyl-L-homocysteine + cobalt-precorrin 6 + H+ | cytosol | 2.1.1.- | - | -
CPPPGO2: Oxygen Independent coproporphyrinogen-III oxidase | 2 S-Adenosyl-L-methionine + Coproporphyrinogen III -> 2 CO2 + 2 5-Deoxyadenosine + 2 L-methionine + Protoporphyrinogen IX | cytosol | 1.3.99.22 | BE64_RS03680 | -
PPPGO3: protoporphyrinogen oxidase (anaerobic) | 3 Fumarate + Protoporphyrinogen IX -> Protoporphyrin + 3 Succinate | cytosol | 1.3.3.4 | BE64_RS03775 | -
CYRDAR: cob(II)yrinic acid a,c-diamide reductase | 2 Cob(II)yrinate a,c diamide + NADH -> 2 Cob(I)yrinate a,c diamide + H+ + NAD+ | cytosol | 1.16.8.1 | - | -
CYRDAAT: cob(I)yrinic acid a,c-diamide adenosyltransferase | ATP + Cob(I)yrinate a,c diamide + H+ -> Adenosyl cobyrinate diamide + triphosphate(5-) | cytosol | 2.5.1.17 | 868208.3.1384_29.peg | -
LTHRK: L threonine kinase | ATP + L-threonine -> ADP + H+ + L-Threonine O-3-phosphate | cytosol | 2.7.1.177 | - | -
RZ5PP: alpha-ribazole 5-phosphate phosphatase | N1-(5-Phospho-alpha-D-ribosyl)-5,6-dimethylbenzimidazole + H2O -> phosphate + N1-(alpha-D-ribosyl)-5,6-dimethylbenzimidazole | cytosol | 3.1.3.- | BE64_RS21445 | -